HalomonasmodelV3 (EnuhBlaise/Halomonas-elongata-Genome-Scale-Model): Nucleotide Salvage Pathway
Organism: Halomonas
102 reactions and 63 genes.
The model file names no subsystems; reactions are grouped by the subsystem or pathway that their identifiers have in BiGG, VMH, KEGG or MetaCyc, so a group may be only a fragment of its pathway.

1. Adenylate kinase, EC 2.7.4.3
   AMP + ATP ⇌ 2 ADP  (cytosol)
   Genes: fig_2745_489_peg_762

2. Adentylate kinase (GTP), EC 2.7.4.4
   AMP + GTP ⇌ ADP + GDP  (cytosol)
   Genes: fig_2745_489_peg_762

3. Adenylate cyclase, EC 4.6.1.1
   ATP → CAMP + Diphosphate  (cytosol)

4. 3',5'-cyclic-nucleotide phosphodiesterase, EC 3.1.4.53
   CAMP + H2O → AMP + H+  (cytosol)
   Genes: fig_2745_489_peg_2947 or fig_2745_489_peg_3000

5. Ap4A synthetase, EC 2.7.7
   2 ATP + H+ → P1,P4-Bis(5'-adenosyl) tetraphosphate + Diphosphate  (cytosol)
   Genes: fig_2745_489_peg_3413

6. Ap4A hydrolase, EC 3.6.1.41
   P1,P4-Bis(5'-adenosyl) tetraphosphate + H2O → 2 ADP + 2 H+  (cytosol)
   Genes: fig_2745_489_peg_3226

7. ATP amine hydrolysis (spontaneous), EC 3.5.4.18
   ATP + H+ + H2O → ITP + Ammonium  (cytosol)
   Genes: none (spontaneous)

8. Adentylate kinase (ITP)
   AMP + ITP ⇌ ADP + IDP  (cytosol)
   Genes: fig_2745_489_peg_762

9. Nucleoside-triphosphatase (ITP), EC 3.6.1.5
   H2O + ITP → H+ + IDP + Phosphate  (cytosol)
   Genes: fig_2745_489_peg_3855

10. Nucleoside triphosphate pyrophosphorylase (itp), EC 3.6.1.8
   H2O + ITP → H+ + IMP + Diphosphate  (cytosol)
   Genes: fig_2745_489_peg_2481

11. 5'-nucleotidase (IMP), EC 3.1.3.5
   H2O + IMP → Inosine + Phosphate  (cytosol)
   Genes: fig_2745_489_peg_712

12. Inosine hydrolase, EC 3.2.2.8
   H2O + Inosine → Hypoxanthine + D-Ribose  (cytosol)
   Genes: fig_2745_489_peg_1981

13. Hypoxanthine dehydrogenase, EC 1.17.1.4
   H2O + Hypoxanthine + Nicotinamide adenine dinucleotide → H+ + Nicotinamide adenine dinucleotide - reduced + Xanthine  (cytosol)
   Genes: fig_2745_489_peg_2166 and fig_2745_489_peg_2167

14. Purine-nucleoside phosphorylase (Xanthosine), EC 2.4.2.1
   Phosphate + Xanthosine ⇌ Alpha-D-Ribose 1-phosphate + Xanthine  (cytosol)
   Genes: fig_2745_489_peg_532

15. Purine-nucleoside phosphorylase (Adenosine), EC 2.4.2.1
   Adenosine + Phosphate ⇌ Adenine + Alpha-D-Ribose 1-phosphate  (cytosol)
   Genes: fig_2745_489_peg_532

16. Adenine deaminase, EC 3.5.4.2
   Adenine + H+ + H2O → Hypoxanthine + Ammonium  (cytosol)
   Genes: fig_2745_489_peg_2663 or fig_2745_489_peg_3975

17. Hypoxanthine phosphoribosyltransferase (Hypoxanthine), EC 2.4.2.8
   Hypoxanthine + 5-Phospho-alpha-D-ribose 1-diphosphate → IMP + Diphosphate  (cytosol)
   Genes: fig_2745_489_peg_2091 or fig_2745_489_peg_2801

18. Purine-nucleoside phosphorylase (Inosine), EC 2.4.2.15
   Inosine + Phosphate ⇌ Hypoxanthine + Alpha-D-Ribose 1-phosphate  (cytosol)
   Genes: fig_2745_489_peg_532

19. Purine-nucleoside phosphorylase (Deoxyinosine), EC 2.4.2.4
   Deoxyinosine + Phosphate ⇌ 2-Deoxy-D-ribose 1-phosphate + Hypoxanthine  (cytosol)
   Genes: fig_2745_489_peg_532

20. Deoxyuridine phosphorylase, EC 2.4.2.4
   Deoxyuridine + Phosphate ⇌ 2-Deoxy-D-ribose 1-phosphate + Uracil  (cytosol)
   Genes: fig_2745_489_peg_532 or fig_2745_489_peg_534

21. Purine-nucleoside phosphorylase (Deoxyadenosine), EC 2.4.2.1
   Deoxyadenosine + Phosphate ⇌ 2-Deoxy-D-ribose 1-phosphate + Adenine  (cytosol)
   Genes: fig_2745_489_peg_532

22. Purine-nucleoside phosphorylase (Deoxyguanosine), EC 2.4.2.4
   Deoxyguanosine + Phosphate ⇌ 2-Deoxy-D-ribose 1-phosphate + Guanine  (cytosol)
   Genes: fig_2745_489_peg_532

23. Thymidine phosphorylase, EC 2.4.2.4
   Phosphate + Thymidine ⇌ 2-Deoxy-D-ribose 1-phosphate + Thymine  (cytosol)
   Genes: fig_2745_489_peg_534

24. Guanine deaminase, EC 3.5.4.3
   Guanine + H+ + H2O → Ammonium + Xanthine  (cytosol)
   Genes: fig_2745_489_peg_2170 or fig_2745_489_peg_2386

25. Xanthine dehydrogenase, EC 1.17.1.4
   H2O + Nicotinamide adenine dinucleotide + Xanthine → H+ + Nicotinamide adenine dinucleotide - reduced + Urate  (cytosol)
   Genes: fig_2745_489_peg_1925 or (fig_2745_489_peg_2166 and fig_2745_489_peg_2167)

26. Xanthine phosphoribosyltransferase, EC 2.4.2.8
   5-Phospho-alpha-D-ribose 1-diphosphate + Xanthine → Diphosphate + Xanthosine 5'-phosphate  (cytosol)
   Genes: fig_2745_489_peg_2801

27. 5'-nucleotidase (XMP), EC 3.1.3.5
   H2O + Xanthosine 5'-phosphate → Phosphate + Xanthosine  (cytosol)
   Genes: fig_2745_489_peg_712

28. Xanthosine hydrolase, EC 3.2.2.1
   H2O + Xanthosine → D-Ribose + Xanthine  (cytosol)
   Genes: fig_2745_489_peg_1981

29. Guanine phosphoribosyltransferase, EC 2.4.2.8
   Guanine + 5-Phospho-alpha-D-ribose 1-diphosphate → GMP + Diphosphate  (cytosol)
   Genes: fig_2745_489_peg_2091 or fig_2745_489_peg_2801

30. Guanylate kinase (GMP:ATP), EC 2.7.4.8
   ATP + GMP ⇌ ADP + GDP  (cytosol)
   Genes: fig_2745_489_peg_1714

31. 5'-nucleotidase (GMP), EC 3.1.3.5
   GMP + H2O → Guanosine + Phosphate  (cytosol)
   Genes: fig_2745_489_peg_712

32. Purine-nucleoside phosphorylase (Guanosine), EC 2.4.2.15
   Guanosine + Phosphate ⇌ Guanine + Alpha-D-Ribose 1-phosphate  (cytosol)
   Genes: fig_2745_489_peg_532

33. Adenine phosphoribosyltransferase, EC 2.4.2.8
   Adenine + 5-Phospho-alpha-D-ribose 1-diphosphate → AMP + Diphosphate  (cytosol)
   Genes: fig_2745_489_peg_2802

34. Dihydrouracil dehydrogenase (NAD), EC 1.3.1.1
   5,6-dihydrouracil + Nicotinamide adenine dinucleotide ⇌ H+ + Nicotinamide adenine dinucleotide - reduced + Uracil  (cytosol)
   Genes: fig_2745_489_peg_2857

35. Uracil phosphoribosyltransferase, EC 2.4.2.9
   5-Phospho-alpha-D-ribose 1-diphosphate + Uracil → Diphosphate + UMP  (cytosol)
   Genes: fig_2745_489_peg_2799

36. 5'-nucleotidase (UMP), EC 3.1.3.5
   H2O + UMP → Phosphate + Uridine  (cytosol)
   Genes: fig_2745_489_peg_712 or fig_2745_489_peg_878

37. UMP kinase, EC 2.7.4.4
   ATP + UMP ⇌ ADP + UDP  (cytosol)
   Genes: fig_2745_489_peg_2101 or fig_2745_489_peg_3136

38. Cytosine deaminase, EC 3.5.4.1
   Cytosine + H+ + H2O → Ammonium + Uracil  (cytosol)
   Genes: fig_2745_489_peg_3519 or fig_2745_489_peg_3667

39. Cytidylate kinase (CMP), EC 2.7.4.25
   ATP + CMP ⇌ ADP + CDP  (cytosol)
   Genes: fig_2745_489_peg_2101

40. Nucleoside-diphosphate kinase (ATP:CDP), EC 2.7.4.6
   ATP + CDP ⇌ ADP + CTP  (cytosol)
   Genes: fig_2745_489_peg_287 or fig_2745_489_peg_762

41. Nucleoside-triphosphatase (CTP), EC 3.6.1.5
   CTP + H2O → CDP + H+ + Phosphate  (cytosol)
   Genes: fig_2745_489_peg_3855

42. Ribonucleoside-diphosphate reductase (CDP), EC 1.17.4.1
   CDP + Reduced thioredoxin → DCDP + H2O + Oxidized thioredoxin  (cytosol)
   Genes: fig_2745_489_peg_2448 or fig_2745_489_peg_2902 or fig_2745_489_peg_3851 or (fig_2745_489_peg_2449 and fig_2745_489_peg_2450) or (fig_2745_489_peg_2888 and fig_2745_489_peg_2890)

43. Cytidylate kinase (dCMP), EC 2.7.4.25
   ATP + DCMP ⇌ ADP + DCDP  (cytosol)
   Genes: fig_2745_489_peg_2101

44. Nucleoside-diphosphate kinase (ATP:dCDP), EC 2.7.4.6
   ATP + DCDP ⇌ ADP + DCTP  (cytosol)
   Genes: fig_2745_489_peg_287 or fig_2745_489_peg_762

45. DCTP deaminase, EC 3.5.4.13
   DCTP + H+ + H2O → DUTP + Ammonium  (cytosol)
   Genes: fig_2745_489_peg_1862

46. DUTP diphosphatase, EC 3.6.1.23
   DUTP + H2O → DUMP + H+ + Diphosphate  (cytosol)
   Genes: fig_2745_489_peg_3428

47. 5'-nucleotidase (dUMP), EC 3.1.3.89
   DUMP + H2O → Deoxyuridine + Phosphate  (cytosol)
   Genes: fig_2745_489_peg_712 or fig_2745_489_peg_878

48. Thymidylate synthase, EC 2.1.1.45
   DUMP + 5,10-Methylenetetrahydrofolate → 7,8-Dihydrofolate + DTMP  (cytosol)
   Genes: fig_2745_489_peg_2233 or fig_2745_489_peg_3012

49. DTMP kinase, EC 2.7.4.9
   ATP + DTMP ⇌ ADP + DTDP  (cytosol)
   Genes: fig_2745_489_peg_3387

50. Nucleoside-diphosphate kinase (ATP:dTDP), EC 2.7.4.6
   ATP + DTDP ⇌ ADP + DTTP  (cytosol)
   Genes: fig_2745_489_peg_287 or fig_2745_489_peg_762

51. Nucleoside triphosphate pyrophosphorylase (dttp), EC 3.6.1.19
   DTTP + H2O → DTMP + H+ + Diphosphate  (cytosol)
   Genes: fig_2745_489_peg_3590

52. 5'-nucleotidase (dTMP), EC 3.1.3.89
   DTMP + H2O → Phosphate + Thymidine  (cytosol)
   Genes: fig_2745_489_peg_712 or fig_2745_489_peg_878

53. Nucleoside-diphosphate kinase (ATP:dUDP), EC 2.7.4.6
   ATP + DUDP ⇌ ADP + DUTP  (cytosol)
   Genes: fig_2745_489_peg_287 or fig_2745_489_peg_762

54. Nucleoside triphosphate pyrophosphorylase (dctp), EC 3.6.1.65
   DCTP + H2O → DCMP + H+ + Diphosphate  (cytosol)
   Genes: fig_2745_489_peg_3354 or fig_2745_489_peg_3590

55. 5'-nucleotidase (dCMP), EC 3.1.3.89
   DCMP + H2O → Deoxycytidine + Phosphate  (cytosol)
   Genes: fig_2745_489_peg_712

56. Deoxycytidine deaminase, EC 3.5.4.5
   Deoxycytidine + H+ + H2O → Deoxyuridine + Ammonium  (cytosol)
   Genes: fig_2745_489_peg_531

57. Ribonucleoside-diphosphate reductase (CDP) (glutaredoxin)
   CDP + Glutaredoxin (reduced) → DCDP + Glutaredoxin (oxidized) + H2O  (cytosol)
   Genes: fig_2745_489_peg_2449 or fig_2745_489_peg_2450 or (fig_2745_489_peg_2449 and fig_2745_489_peg_2450) or (fig_2745_489_peg_2449 and fig_2745_489_peg_2853) or (fig_2745_489_peg_2450 and fig_2745_489_peg_2853) or (fig_2745_489_peg_2449 and fig_2745_489_peg_2450 and fig_2745_489_peg_2853) or (fig_2745_489_peg_2449 and fig_2745_489_peg_2450 and fig_2745_489_peg_3812)

58. Nucleoside triphosphate pyrophosphorylase (ctp), EC 3.6.1.8
   CTP + H2O → CMP + H+ + Diphosphate  (cytosol)
   Genes: fig_2745_489_peg_3354 or fig_2745_489_peg_3590

59. Ribonucleoside-triphosphate reductase (CTP) (flavodoxin)
   CTP + Flavodoxin (reduced) - obsolete → DCTP + H2O + Flavodoxin (oxidized) - obsolete  (cytosol)
   Genes: fig_2745_489_peg_816

60. Ribonucleoside-triphosphate reductase (CTP) (flavodoxin)
   CTP + 2 Flavodoxin reduced + 2 H+ → DCTP + 2 Flavodoxin semi oxidized + H2O  (cytosol)
   Genes: fig_2745_489_peg_816

61. Diguanylate cyclase
   2 GTP → 2 Diphosphate + Cyclic diguanosine monophosphate  (cytosol)
   Genes: fig_2745_489_peg_1311 or fig_2745_489_peg_1326 or fig_2745_489_peg_1402 or fig_2745_489_peg_164 or fig_2745_489_peg_1729 or fig_2745_489_peg_1892 or fig_2745_489_peg_2084 or fig_2745_489_peg_221 or fig_2745_489_peg_2958 or fig_2745_489_peg_339

62. GTP amine hydrolysis (spontaneous)
   GTP + H+ + H2O → Ammonium + XTP  (cytosol)
   Genes: none (spontaneous)

63. Nucleoside triphosphate pyrophosphorylase (xtp), EC 3.6.1.66
   H2O + XTP → H+ + Diphosphate + Xanthosine 5'-phosphate  (cytosol)
   Genes: fig_2745_489_peg_2481

64. Linear diguanylate phosphodiesterase
   H2O + 5-Phosphoguanylyl(3->5)guanosine → 2 GMP + H+  (cytosol)

65. Nucleoside-diphosphate kinase (ATP:GDP), EC 2.7.4.6
   ATP + GDP ⇌ ADP + GTP  (cytosol)
   Genes: fig_2745_489_peg_287 or fig_2745_489_peg_762

66. Nucleoside-diphosphate kinase (ATP:UDP), EC 2.7.4.6
   ATP + UDP ⇌ ADP + UTP  (cytosol)
   Genes: fig_2745_489_peg_287 or fig_2745_489_peg_762

67. Nucleoside triphosphate pyrophosphorylase (utp), EC 3.6.1.8
   H2O + UTP → H+ + Diphosphate + UMP  (cytosol)
   Genes: fig_2745_489_peg_3590

68. Ribonucleoside-triphosphate reductase (UTP) (flavodoxin)
   UTP + Flavodoxin (reduced) - obsolete → DUTP + H2O + Flavodoxin (oxidized) - obsolete  (cytosol)
   Genes: fig_2745_489_peg_816

69. Ribonucleoside-triphosphate reductase (UTP) (flavodoxin)
   2 Flavodoxin reduced + 2 H+ + UTP → DUTP + 2 Flavodoxin semi oxidized + H2O  (cytosol)
   Genes: fig_2745_489_peg_816

70. Nicotinate-nucleotide adenylyltransferase, EC 2.7.7.18
   ATP + H+ + Nicotinate D-ribonucleotide ⇌ Deamino-NAD+ + Diphosphate  (cytosol)
   Genes: fig_2745_489_peg_1964 or fig_2745_489_peg_1977

71. 5'-nucleotidase (CMP), EC 3.1.3.91
   CMP + H2O → Cytidine + Phosphate  (cytosol)
   Genes: fig_2745_489_peg_712

72. Cytidine deaminase, EC 3.5.4.5
   Cytidine + H+ + H2O → Ammonium + Uridine  (cytosol)
   Genes: fig_2745_489_peg_531

73. 5'-nucleotidase (dTMP), EC 3.1.3.89
   DTMP + H2O → Phosphate + Thymidine  (periplasm)

74. 5'-nucleotidase (AMP), EC 3.1.3.5
   AMP + H2O → Adenosine + Phosphate  (cytosol)
   Genes: fig_2745_489_peg_712

75. Adenosine deaminase, EC 3.5.4.4
   Adenosine + H+ + H2O → Inosine + Ammonium  (cytosol)
   Genes: fig_2745_489_peg_2173

76. Adenosine kinase, EC 2.7.1.74
   Adenosine + ATP → ADP + AMP + H+  (cytosol)
   Genes: fig_2745_489_peg_762

77. Nucleoside-triphosphatase (GTP), EC 3.6.5.6
   GTP + H2O → GDP + H+ + Phosphate  (cytosol)
   Genes: fig_2745_489_peg_3855

78. Nucleoside triphosphate pyrophosphorylase (gtp), EC 3.6.1.8
   GTP + H2O → GMP + H+ + Diphosphate  (cytosol)
   Genes: fig_2745_489_peg_3354 or fig_2745_489_peg_3590

79. Nucleoside triphosphate pyrophosphorylase (atp), EC 3.6.1.8
   ATP + H2O → AMP + H+ + Diphosphate  (cytosol)
   Genes: fig_2745_489_peg_3590

80. Ribonucleoside-diphosphate reductase (ADP), EC 1.17.4.1
   ADP + Reduced thioredoxin → DADP + H2O + Oxidized thioredoxin  (cytosol)
   Genes: fig_2745_489_peg_2448 or fig_2745_489_peg_2902 or fig_2745_489_peg_3851 or (fig_2745_489_peg_2888 and fig_2745_489_peg_2890)

81. Deoxyadenylate kinase, EC 2.7.4.3
   ATP + DAMP ⇌ ADP + DADP  (cytosol)
   Genes: fig_2745_489_peg_3228 or fig_2745_489_peg_762

82. Nucleoside-diphosphate kinase (ATP:dADP), EC 2.7.4.6
   ATP + DADP ⇌ ADP + DATP  (cytosol)
   Genes: fig_2745_489_peg_287 or fig_2745_489_peg_762

83. DATP amine hydrolysis (spontaneous)
   DATP + H+ + H2O → DITP + Ammonium  (cytosol)
   Genes: none (spontaneous)

84. Nucleoside triphosphate pyrophosphorylase (ditp), EC 3.6.1.66
   DITP + H2O → DIMP + H+ + Diphosphate  (cytosol)
   Genes: fig_2745_489_peg_2481

85. 5'-nucleotidase (dIMP)
   DIMP + H2O → Deoxyinosine + Phosphate  (cytosol)
   Genes: fig_2745_489_peg_712

86. Nucleoside triphosphate pyrophosphorylase (datp), EC 3.6.1.19
   DATP + H2O → DAMP + H+ + Diphosphate  (cytosol)
   Genes: fig_2745_489_peg_3590

87. 5'-nucleotidase (dAMP), EC 3.1.3.89
   DAMP + H2O → Deoxyadenosine + Phosphate  (cytosol)
   Genes: fig_2745_489_peg_712

88. Deoxyadenosine deaminase, EC 3.5.4.4
   Deoxyadenosine + H+ + H2O → Deoxyinosine + Ammonium  (cytosol)
   Genes: fig_2745_489_peg_2173

89. Ribonucleoside-diphosphate reductase (ADP) (glutaredoxin)
   ADP + Glutaredoxin (reduced) → DADP + Glutaredoxin (oxidized) + H2O  (cytosol)
   Genes: fig_2745_489_peg_2449 or fig_2745_489_peg_2450 or (fig_2745_489_peg_2449 and fig_2745_489_peg_2450) or (fig_2745_489_peg_2449 and fig_2745_489_peg_2853) or (fig_2745_489_peg_2450 and fig_2745_489_peg_2853) or (fig_2745_489_peg_2449 and fig_2745_489_peg_2450 and fig_2745_489_peg_2853) or (fig_2745_489_peg_2449 and fig_2745_489_peg_2450 and fig_2745_489_peg_3812)

90. Ribonucleoside-diphosphate reductase (GDP), EC 1.17.4.1
   GDP + Reduced thioredoxin → DGDP + H2O + Oxidized thioredoxin  (cytosol)
   Genes: fig_2745_489_peg_2448 or fig_2745_489_peg_2902 or fig_2745_489_peg_3851 or (fig_2745_489_peg_2449 and fig_2745_489_peg_2450) or (fig_2745_489_peg_2888 and fig_2745_489_peg_2890)

91. Deoxyguanylate kinase (dGMP:ATP), EC 2.7.4.8
   ATP + DGMP ⇌ ADP + DGDP  (cytosol)
   Genes: fig_2745_489_peg_1714

92. Nucleoside-diphosphate kinase (ATP:dGDP), EC 2.7.4.6
   ATP + DGDP ⇌ ADP + DGTP  (cytosol)
   Genes: fig_2745_489_peg_287 or fig_2745_489_peg_762

93. Nucleoside triphosphate pyrophosphorylase (dgtp), EC 3.6.1.19
   DGTP + H2O → DGMP + H+ + Diphosphate  (cytosol)
   Genes: fig_2745_489_peg_3354 or fig_2745_489_peg_3590

94. 5'-nucleotidase (dGMP), EC 3.1.3.89
   DGMP + H2O → Deoxyguanosine + Phosphate  (cytosol)
   Genes: fig_2745_489_peg_712

95. Nucleoside triphosphate tripolyhydrolase, EC 3.1.5.1
   DGTP + H2O → Deoxyguanosine + Inorganic triphosphate  (cytosol)
   Genes: fig_2745_489_peg_2604

96. Ribonucleoside-diphosphate reductase (GDP) (glutaredoxin)
   GDP + Glutaredoxin (reduced) → DGDP + Glutaredoxin (oxidized) + H2O  (cytosol)
   Genes: fig_2745_489_peg_2449 or fig_2745_489_peg_2450 or (fig_2745_489_peg_2449 and fig_2745_489_peg_2450) or (fig_2745_489_peg_2449 and fig_2745_489_peg_2853) or (fig_2745_489_peg_2450 and fig_2745_489_peg_2853) or (fig_2745_489_peg_2449 and fig_2745_489_peg_2450 and fig_2745_489_peg_2853) or (fig_2745_489_peg_2449 and fig_2745_489_peg_2450 and fig_2745_489_peg_3812)

97. Ribonucleoside-diphosphate reductase (UDP), EC 1.17.4.1
   Reduced thioredoxin + UDP → DUDP + H2O + Oxidized thioredoxin  (cytosol)
   Genes: fig_2745_489_peg_2448 or fig_2745_489_peg_2902 or fig_2745_489_peg_3851 or (fig_2745_489_peg_2888 and fig_2745_489_peg_2890)

98. Ribonucleoside-diphosphate reductase (UDP) (glutaredoxin)
   Glutaredoxin (reduced) + UDP → DUDP + Glutaredoxin (oxidized) + H2O  (cytosol)
   Genes: fig_2745_489_peg_2449 or fig_2745_489_peg_2450 or (fig_2745_489_peg_2449 and fig_2745_489_peg_2450) or (fig_2745_489_peg_2449 and fig_2745_489_peg_2853) or (fig_2745_489_peg_2450 and fig_2745_489_peg_2853) or (fig_2745_489_peg_2449 and fig_2745_489_peg_2450 and fig_2745_489_peg_2853) or (fig_2745_489_peg_2449 and fig_2745_489_peg_2450 and fig_2745_489_peg_3812)

99. Ribonucleoside-triphosphate reductase (ATP) (flavodoxin)
   ATP + Flavodoxin (reduced) - obsolete → DATP + H2O + Flavodoxin (oxidized) - obsolete  (cytosol)
   Genes: fig_2745_489_peg_816

100. Ribonucleoside-triphosphate reductase (ATP) (flavodoxin)
   ATP + 2 Flavodoxin reduced + 2 H+ → DATP + 2 Flavodoxin semi oxidized + H2O  (cytosol)
   Genes: fig_2745_489_peg_816

101. Ribonucleoside-triphosphate reductase (GTP) (flavodoxin)
   GTP + Flavodoxin (reduced) - obsolete → DGTP + H2O + Flavodoxin (oxidized) - obsolete  (cytosol)
   Genes: fig_2745_489_peg_816

102. Ribonucleoside-triphosphate reductase (GTP) (flavodoxin)
   2 Flavodoxin reduced + GTP + 2 H+ → DGTP + 2 Flavodoxin semi oxidized + H2O  (cytosol)
   Genes: fig_2745_489_peg_816